AGORA 1.03 Lactobacillus casei ATCC 334: Aminosugar metabolism
Organism: Lactobacillus casei ATCC 334
7 reactions and 9 genes.

1. N-Acetylglucosamine-6-Phosphate Deacetylase (AGDC), EC 3.5.1.25
   N-acetyl-D-glucosamine 6-phosphate(2-) + H2O -> acetate + D-Glucosamine 6-phosphate  (cytosol)
   Genes: 321967.8.peg.1774

2. Glucosamine-6-Phosphate Deaminase (G6PDA), EC 3.5.99.6
   D-Glucosamine 6-phosphate + H2O -> D-Fructose 6-phosphate + Ammonium  (cytosol)
   Genes: 321967.8.peg.2820

3. Glutamine-Fructose-6-Phosphate Transaminase (GF6PTA), EC 2.6.1.16
   D-Fructose 6-phosphate + L-glutamine -> D-Glucosamine 6-phosphate + L-glutamate(1-)  (cytosol)
   Genes: 321967.11.peg.990

4. Hexosaminidase (AHEXASE3), EC 3.2.1.52
   N,N-diacetylchitobiose + H2O <-> 2 N-acetyl-D-glucosamine  (cytosol)
   Genes: 321967.8.peg.302

5. UDP-N-Acetylglucosamine Diphosphorylase (UAGDP), EC 2.7.7.23
   N-Acetyl-D-glucosamine 1-phosphate + H+ + UTP -> Diphosphate + UDP-N-acetyl-alpha-D-glucosamine(2-)  (cytosol)
   Genes: 321967.11.peg.2527 and 321967.8.peg.2510

6. UDP-N-Acetylglucosamine 4-Epimerase (UAG4E), EC 5.1.3.2, 5.1.3.7
   UDP-N-acetyl-alpha-D-glucosamine(2-) <-> UDP-N-acetyl-D-galactosamine(2-)  (cytosol)
   Genes: 321967.8.peg.1965 or 321967.8.peg.659

7. UDP-N-acetylglucosamine 1-carboxyvinyltransferase (EC 2.5.1.7) (UAGCVT_r)
   Phosphoenolpyruvate + UDP-N-acetyl-alpha-D-glucosamine(2-) <-> phosphate + UDP-N-acetyl-3-O-(1-carboxyvinyl)-D-glucosamine  (cytosol)
   Genes: 321967.8.peg.2494